One subsystem of SRR9222262.asm1 (Gibbons-Lab/2021_microbiome_course_data), a genome-scale metabolic model of an organism or community that the file does not name: 5 reactions and 5 genes.
The model file names no subsystems; reactions are grouped by the subsystem or pathway that their identifiers have in BiGG, VMH, KEGG or MetaCyc, so a group may be only a fragment of its pathway.

- L-Malate + NAD+ => CO2 + NADH + Pyruvate in the cytosol. Malic enzyme (NAD) (EC 1.1.1.38, 1.1.1.39), encoded by k141_28_35.
- L-Malate + NADP+ => CO2 + NADPH + Pyruvate in the cytosol. Malic enzyme (NADP) (EC 1.1.1.40), encoded by k141_28_35.
- H2O + Diphosphate => H+ + 2 Phosphate in the cytosol. Inorganic diphosphatase (EC 3.6.1.1), encoded by k141_21_202 or k141_21_222 or k141_39_2.
- H2O + Inorganic triphosphate => H+ + Phosphate + Diphosphate in the cytosol. Inorganic triphosphatase (EC 3.6.1.25), encoded by k141_39_2.
- ATP + Oxaloacetate => ADP + CO2 + Phosphoenolpyruvate in the cytosol. Phosphoenolpyruvate carboxykinase (EC 4.1.1.49), encoded by k141_25_65.

Genes: k141_28_35, k141_21_202, k141_21_222, k141_39_2, k141_25_65

Subsystem: Anaplerotic Reactions